# Cardiolipin Biosynthesis CL(16:0/16:0/18:4(6Z,9Z,12Z,15Z)/22:5(7Z,10Z,13Z,16Z,19Z)) (SMP0663889)

Organism: Rattus norvegicus
Category: Metabolite Pathway / Metabolic
Propagated by homology from SMP0223

## Summary
Cardiolipin (CL) is an important component of the inner mitochondrial membrane where it constitutes about 20% of the total lipid composition. It is essential for the optimal function of numerous enzymes that are involved in mitochondrial energy metabolism (Wikipedia). Cardiolipin biosynthesis occurs mainly in the mitochondria, but there also exists an alternative synthesis route for CDP-diacylglycerol that takes place in the endoplasmic reticulum. This second route may supplement this pathway. All membrane-localized enzymes are coloured dark green in the image. First, dihydroxyacetone phosphate (or glycerone phosphate) from glycolysis is used by the cytosolic enzyme glycerol-3-phosphate dehydrogenase [NAD(+)] to synthesize sn-glycerol 3-phosphate. Second, the mitochondrial outer membrane enzyme glycerol-3-phosphate acyltransferase esterifies an acyl-group to the sn-1 position of sn-glycerol 3-phosphate to form 1-acyl-sn-glycerol 3-phosphate (lysophosphatidic acid or LPA). Third, the enzyme 1-acyl-sn-glycerol-3-phosphate acyltransferase converts LPA into phosphatidic acid (PA or 1,2-diacyl-sn-glycerol 3-phosphate) by esterifying an acyl-group to the sn-2 position of the glycerol backbone. PA is then transferred to the inner mitochondrial membrane to continue cardiolipin synthesis. Fourth, magnesium-dependent phosphatidate cytidylyltransferase catalyzes the conversion of PA into CDP-diacylglycerol. Fifth, CDP-diacylglycerol--glycerol-3-phosphate 3-phosphatidyltransferase synthesizes phosphatidylglycerophosphate (PGP). Sixth, phosphatidylglycerophosphatase and protein-tyrosine phosphatase dephosphorylates PGP to form phosphatidylglycerol (PG). Last, cardiolipin synthase catalyzes the synthesis of cardiolipin by transferring a phosphatidyl group from a second CDP-diacylglycerol to PG. It requires a divalent metal cation cofactor.

## References
PMID 15057822, PMID 22673903, PMID 15489334, PMID 15632090